One subsystem of S46_minglc_871_04-11-2021 (andreas-wagner-uzh/community-assembly-2022), a genome-scale metabolic model of an organism or community that the file does not name: 6 reactions.
The model file names no subsystems; reactions are grouped by the subsystem or pathway that their identifiers have in BiGG, VMH, KEGG or MetaCyc, so a group may be only a fragment of its pathway.

reaction | equation | compartment | EC | gene rule | PMID
methanol:NAD+ oxidoreductase | NAD + meoh <=> NADH + Formaldehyde + H+ | cytosol | - | - | -
Formylmethanofuran:5,6,7,8-tetrahydromethanopterin | Formylmethanofuran + H4MPT <=> Methanofuran + 5-Formyl-H4MPT | cytosol | - | - | -
Hydrogen:(acceptor) oxidoreductase | H2 + Coenzyme F420 <=> Reduced coenzyme F420 | cytosol | - | - | -
D-Fructose-1,6-bisphosphate D-glyceraldehyde-3-phosphate-lyase | Glycerone-phosphate + Glyceraldehyde3-phosphate => D-fructose-1,6-bisphosphate | cytosol | - | - | -
Methanol:oxygen oxidereductase | O2 + meoh => H2O2 + Formaldehyde | cytosol | - | - | -
hydrogen:N5,N10-methenyltetraydromethanopterin oxidoreductase | H2 + 5,10-Methenyltetrahydromethanopterin <=> H+ + 5,10-Methylenetetrahydromethanopterin | cytosol | - | - | -

Subsystem: Methane metabolism